1122125.13 (emmamglass/ProbioticsAndWomensHealth): Streptomycin biosynthesis
Organism: Inquilinus limosus DSM 16000
9 reactions and 48 genes.
The model file names no subsystems; reactions are grouped by the subsystem or pathway that their identifiers have in BiGG, VMH, KEGG or MetaCyc, so a group may be only a fragment of its pathway.
Identifiers like jas:FJQ89_01375 are KEGG genes, often of other species, which seem to stand in for this genome's matching genes.

1. Hexokinase, EC 2.7.1.1, 2.7.1.2
   D-Glucose + ATP <-> D-glucose-6-phosphate + ADP + H+  (cytosol)
   Genes: jas:FJQ89_01375 or pdx:Psed_4402 or aon:DEH84_11885 or kal:KALB_149 or art:Arth_0580 or gym:GYMC10_0179 or mtua:CSH63_15090 or miu:ABE85_02535 or chy:CHY_0270 or myl:C3E77_01360 or mtim:DIR46_18485 or mtem:GCE86_10265 or pve:UC34_05890 or ppru:FDP22_24080 or aoz:HUE56_11660 or rgu:A4W93_04245 or spav:Spa2297_01000

2. ATP:streptomycin 6-phosphotransferase, EC 2.7.1.72
   Streptomycin + ATP <-> Streptomycin 6-phosphate + ADP + H+  (cytosol)
   Genes: scu:SCE1572_03845 or sesp:BN6_75700 or miv:C4E04_16665

3. Dttp:Alpha-D-Glucose-1-Phosphate Thymidylyltransferase, EC 2.7.7.24
   Glucose-1-phosphate + TTP <-> PPi + dTDPglucose  (cytosol)
   Genes: mico:GDR74_16180 or bvv:BHK69_07915

4. Dtdp-Glucose 4,6-Dehydratase, EC 4.2.1.46
   dTDPglucose -> dTDP-4-oxo-6-deoxy-D-glucose + H2O  (cytosol)
   Genes: fer:FNB15_13020

5. dTDP-4-dehydro-6-deoxy-D-glucose 3,5-epimerase, EC 5.1.3.13
   dTDP-4-oxo-6-deoxy-D-glucose <-> dTDP-4-oxo-L-rhamnose  (cytosol)
   Genes: svc:STVA_16080

6. Dtdp-4-Dehydrorhamnose Reductase, EC 1.1.1.133
   dTDP-4-oxo-L-rhamnose + NADPH + H+ <-> dTDP-rhamnose + NADP  (cytosol)
   Genes: rce:RC1_4072

7. 1D-myo-inositol-3-phosphate lyase (isomerizing), EC 5.5.1.4
   6-O-phosphonato-alpha-D-glucopyranose -> Inositol 3-phosphate  (cytosol)
   Genes: mico:GDR74_16165

8. Myo-Inositol-1(Or 4)-Monophosphatase, EC 3.1.3.25
   Inositol 3-phosphate + H2O -> Phosphate + L-Inositol  (cytosol)
   Genes: hne:HNE_1365 or rgi:RGI145_21945 or rru:Rru_A1687 or axo:NH44784_022471 or pphr:APZ00_09445 or ssan:NX02_02000 or aol:S58_21140

9. myo-Inositol:NAD+ 2-oxidoreductase, EC 1.1.1.18
   L-Inositol + NAD <-> 2-Inosose + NADH + H+  (cytosol)
   Genes: gai:IMCC3135_16520 or tpt:Tpet_0506 or cma:Cmaq_0681 or byl:A4V09_15275 or pfla:Pflav_072530 or hpel:HZS54_03610 or msv:Mesil_0994 or now:GBF35_27045 or paef:R50345_10350 or egv:EGCR1_01015 or lne:FZC33_12650 or lne:FZC33_02685 or agv:OJF2_43990 or shz:shn_16655 or ccap:AES38_00525

Genes: gai:IMCC3135_16520, tpt:Tpet_0506, cma:Cmaq_0681, byl:A4V09_15275, pfla:Pflav_072530, hpel:HZS54_03610, msv:Mesil_0994, now:GBF35_27045, paef:R50345_10350, egv:EGCR1_01015, lne:FZC33_12650, lne:FZC33_02685, agv:OJF2_43990, shz:shn_16655, ccap:AES38_00525, jas:FJQ89_01375, pdx:Psed_4402, aon:DEH84_11885, kal:KALB_149, art:Arth_0580, gym:GYMC10_0179, mtua:CSH63_15090, miu:ABE85_02535, chy:CHY_0270, myl:C3E77_01360, mtim:DIR46_18485, mtem:GCE86_10265, pve:UC34_05890, ppru:FDP22_24080, aoz:HUE56_11660, rgu:A4W93_04245, spav:Spa2297_01000, scu:SCE1572_03845, sesp:BN6_75700, miv:C4E04_16665, rce:RC1_4072, hne:HNE_1365, rgi:RGI145_21945, rru:Rru_A1687, axo:NH44784_022471, pphr:APZ00_09445, ssan:NX02_02000, aol:S58_21140, mico:GDR74_16180, bvv:BHK69_07915, fer:FNB15_13020, svc:STVA_16080, mico:GDR74_16165